Cardiolipin Biosynthesis CL(18:2(9Z,11Z)/18:2(9Z,12Z)/16:0/20:4(5Z,8Z,11Z,14Z)) (SMP0294142)

Organism: Mus musculus
Category: Metabolite Pathway / Metabolic
Propagated by homology from SMP0216559

Summary:
Cardiolipin (CL) is an important component of the inner mitochondrial membrane where it constitutes about 20% of the total lipid composition. It is essential for the optimal function of numerous enzymes that are involved in mitochondrial energy metabolism (Wikipedia). Cardiolipin biosynthesis occurs mainly in the mitochondria, but there also exists an alternative synthesis route for CDP-diacylglycerol that takes place in the endoplasmic reticulum. This second route may supplement this pathway. All membrane-localized enzymes are coloured dark green in the image. First, dihydroxyacetone phosphate (or glycerone phosphate) from glycolysis is used by the cytosolic enzyme glycerol-3-phosphate dehydrogenase [NAD(+)] to synthesize sn-glycerol 3-phosphate. Second, the mitochondrial outer membrane enzyme glycerol-3-phosphate acyltransferase esterifies an acyl-group to the sn-1 position of sn-glycerol 3-phosphate to form 1-acyl-sn-glycerol 3-phosphate (lysophosphatidic acid or LPA). Third, the enzyme 1-acyl-sn-glycerol-3-phosphate acyltransferase converts LPA into phosphatidic acid (PA or 1,2-diacyl-sn-glycerol 3-phosphate) by esterifying an acyl-group to the sn-2 position of the glycerol backbone. PA is then transferred to the inner mitochondrial membrane to continue cardiolipin synthesis. Fourth, magnesium-dependent phosphatidate cytidylyltransferase catalyzes the conversion of PA into CDP-diacylglycerol. Fifth, CDP-diacylglycerol--glycerol-3-phosphate 3-phosphatidyltransferase synthesizes phosphatidylglycerophosphate (PGP). Sixth, phosphatidylglycerophosphatase and protein-tyrosine phosphatase dephosphorylates PGP to form phosphatidylglycerol (PG). Last, cardiolipin synthase catalyzes the synthesis of cardiolipin by transferring a phosphatidyl group from a second CDP-diacylglycerol to PG. It requires a divalent metal cation cofactor.

References:
PMID 3027100, PMID 3755721, PMID 3015943, PMID 1721057, PMID 16682971, PMID 16141072